A KEGG organism pathway
Organism: Prochlorococcus marinus MIT 9301 (Prokaryotes > Bacteria > Cyanobacteriota > Prochlorococcus)
Projected from a reference pathway through KEGG orthologs, so not all of it need apply to this organism.

## Genes
- cysE (P9301_18291): Serine acetyltransferase [K00640; EC 2.3.1.30]

This pathway is Exopolysaccharide biosynthesis - Prochlorococcus marinus MIT 9301.
KEGG pathway pmg00543
Class: Metabolism > Glycan biosynthesis and metabolism

Extracellular polysaccharides or exopolysaccharides (EPS) are diverse macromolecules synthesized by microorganisms and secreted into the surrounding environment. Major parts of biofilms for bacterial communities are formed by exopolysaccharides, such as colonic acid, alginate, Psl polysaccharide, poly-N-acetyl-glucosamine and vibrio polysaccharide. Other examples of EPSs include amylovoran and stewartan in plant-pathogenic bacteria, as well as industrially used xanthan.
